Cardiolipin Biosynthesis CL(i-15:0/17:0/23:0/24:0) (SMP0317740)

Organism: Mus musculus
Category: Metabolite Pathway / Metabolic

Summary
Cardiolipin (CL) is an important component of the inner mitochondrial membrane where it constitutes about 20% of the total lipid composition. It is essential for the optimal function of numerous enzymes that are involved in mitochondrial energy metabolism (Wikipedia). Cardiolipin biosynthesis occurs mainly in the mitochondria, but there also exists an alternative synthesis route for CDP-diacylglycerol that takes place in the endoplasmic reticulum. This second route may supplement this pathway. All membrane-localized enzymes are coloured dark green in the image. First, dihydroxyacetone phosphate (or glycerone phosphate) from glycolysis is used by the cytosolic enzyme glycerol-3-phosphate dehydrogenase [NAD(+)] to synthesize sn-glycerol 3-phosphate. Second, the mitochondrial outer membrane enzyme glycerol-3-phosphate acyltransferase esterifies an acyl-group to the sn-1 position of sn-glycerol 3-phosphate to form 1-acyl-sn-glycerol 3-phosphate (lysophosphatidic acid or LPA). Third, the enzyme 1-acyl-sn-glycerol-3-phosphate acyltransferase converts LPA into phosphatidic acid (PA or 1,2-diacyl-sn-glycerol 3-phosphate) by esterifying an acyl-group to the sn-2 position of the glycerol backbone. PA is then transferred to the inner mitochondrial membrane to continue cardiolipin synthesis. Fourth, magnesium-dependent phosphatidate cytidylyltransferase catalyzes the conversion of PA into CDP-diacylglycerol. Fifth, CDP-diacylglycerol--glycerol-3-phosphate 3-phosphatidyltransferase synthesizes phosphatidylglycerophosphate (PGP). Sixth, phosphatidylglycerophosphatase and protein-tyrosine phosphatase dephosphorylates PGP to form phosphatidylglycerol (PG). Last, cardiolipin synthase catalyzes the synthesis of cardiolipin by transferring a phosphatidyl group from a second CDP-diacylglycerol to PG. It requires a divalent metal cation cofactor.

References
PMID 3027100, PMID 3755721, PMID 3015943, PMID 1721057, PMID 16682971, PMID 16141072